4-methylphenol degradation to protocatechuate in an organism or community that the file does not name
Subsystem of metaCycRxns (SysBioChalmers/RAVEN), a genome-scale metabolic model of an organism or community that the file does not name. It holds 4 reactions.

1. RXN-16204
   p-Cresol + 2 Oxidized-Azurins + H2O → 4-Hydroxy-benzylalcohol + 2 H+ + 2 Reduced-Azurins

2. RXN-16205
   4-Hydroxy-benzylalcohol + 2 Oxidized-Azurins → p-Hydroxybenzaldehyde + 2 H+ + 2 Reduced-Azurins

3. 4-Hydroxybenzaldehyde:NADP+ oxidoreductase, EC 1.2.1.96
   p-Hydroxybenzaldehyde + NADP + H2O → 4-Hydroxybenzoate + NADPH + 2 H+

4. 4-hydroxybenzoate,NADH:oxygen oxidoreductase (3-hydroxylating), EC 1.14.13.2
   4-Hydroxybenzoate + NADPH + O2 + H+ → Protocatechuate + NADP + H2O